Cardiolipin Biosynthesis CL(15:0/21:0/a-25:0/a-25:0) (SMP0662759)

Organism: Rattus norvegicus
Category: Metabolite Pathway / Metabolic
Propagated by homology from SMP0222245

Summary:
Cardiolipin (CL) is an important component of the inner mitochondrial membrane where it constitutes about 20% of the total lipid composition. It is essential for the optimal function of numerous enzymes that are involved in mitochondrial energy metabolism (Wikipedia). Cardiolipin biosynthesis occurs mainly in the mitochondria, but there also exists an alternative synthesis route for CDP-diacylglycerol that takes place in the endoplasmic reticulum. This second route may supplement this pathway. All membrane-localized enzymes are coloured dark green in the image. First, dihydroxyacetone phosphate (or glycerone phosphate) from glycolysis is used by the cytosolic enzyme glycerol-3-phosphate dehydrogenase [NAD(+)] to synthesize sn-glycerol 3-phosphate. Second, the mitochondrial outer membrane enzyme glycerol-3-phosphate acyltransferase esterifies an acyl-group to the sn-1 position of sn-glycerol 3-phosphate to form 1-acyl-sn-glycerol 3-phosphate (lysophosphatidic acid or LPA). Third, the enzyme 1-acyl-sn-glycerol-3-phosphate acyltransferase converts LPA into phosphatidic acid (PA or 1,2-diacyl-sn-glycerol 3-phosphate) by esterifying an acyl-group to the sn-2 position of the glycerol backbone. PA is then transferred to the inner mitochondrial membrane to continue cardiolipin synthesis. Fourth, magnesium-dependent phosphatidate cytidylyltransferase catalyzes the conversion of PA into CDP-diacylglycerol. Fifth, CDP-diacylglycerol--glycerol-3-phosphate 3-phosphatidyltransferase synthesizes phosphatidylglycerophosphate (PGP). Sixth, phosphatidylglycerophosphatase and protein-tyrosine phosphatase dephosphorylates PGP to form phosphatidylglycerol (PG). Last, cardiolipin synthase catalyzes the synthesis of cardiolipin by transferring a phosphatidyl group from a second CDP-diacylglycerol to PG. It requires a divalent metal cation cofactor.

References:
PMID 15057822, PMID 22673903, PMID 15489334, PMID 15632090